One subsystem of AGORA2 Klebsiella pneumoniae subsp pneumoniae KPNIH12, a genome-scale metabolic model of Klebsiella pneumoniae subsp pneumoniae KPNIH12, version 2.01: 37 reactions and 52 genes.
Reactions are grouped by the subsystem they have in other AGORA2 strains.

1. acyl-CoA dehydrogenase (Isobutiryl-CoA), EC 1.3.8.1
   2 isobutyryl-CoA(4-) + O2 -> 2 2-Methylprop-2-enoyl-CoA + 2 H2O  (cytoplasm)
   Genes: KPNIH12_RS14640 or KPNIH12_RS06145

2. L-2-aminohexanedioate:L-cysteine:L-valine ligase (AMP-forming, valine-inverting)
   L-2-aminoadipate(1-) + 3 ATP + L-cysteine + H2O + L-valine <-> 3 AMP + delta(L-2-Aminoadipyl)-L-cysteinyl-D-valine + 3 H+ + 3 Diphosphate  (cytoplasm)
   Genes: WP_002916600.1

3. (2S)-alpha-Leucine 2,3-aminomutase
   L-leucine <-> (3R)-beta-Leucine  (cytoplasm)
   Genes: KPNIH12_RS18650 or WP_002893882.1

4. dihydroxy-acid dehydratase (2,3-dihydroxy-3-methylbutanoate), EC 4.2.1.9
   (R)-2,3-Dihydroxy-3-methylbutanoate -> 3-methyl-2-oxobutanoate + H2O  (cytoplasm)
   Genes: 1128946.3.5293.peg

5. 3-methyl-2-oxobutanoate synthase, EC 2.3.3.13, 4.1.3.12
   3-Carboxy-3-hydroxy-4-methylpentanoate + CoA + H+ <-> 3-methyl-2-oxobutanoate + Acetyl-CoA + H2O  (cytoplasm)
   Genes: 1128946.3.2247.peg or 1128946.3.515.peg

6. Valine Transaminase, EC 2.6.1.42, 2.6.1.6
   2-Oxoglutarate + L-valine <-> 3-methyl-2-oxobutanoate + L-glutamate  (cytoplasm)
   Genes: 1128946.3.5294_18.peg

7. Valine-pyruvate aminotransferase, reversible, EC 2.6.1.66
   Pyruvate + L-valine <-> 3-methyl-2-oxobutanoate + L-alanine  (cytoplasm)
   Genes: 1128946.3.4179.peg

8. Isoleucine Transaminase, EC 2.6.1.42
   2-Oxoglutarate + L-isoleucine <-> 3-methyl-2-oxopentanoate + L-glutamate  (cytoplasm)
   Genes: 1128946.3.5294_18.peg

9. 2-oxoisovalerate dehydrogenase (acylating; 3-methyl-2-oxopentanoate), EC 1.2.1.25
   3-methyl-2-oxopentanoate + CoA + NAD+ -> 2-methylbutanoyl-CoA(4-) + CO2 + NADH  (cytoplasm)

10. (S)-2-methylbutanoyl-CoA:oxygen 2,3-oxidoreductase, EC 1.3.8.1
   2 2-methylbutanoyl-CoA(4-) + O2 -> 2 2-methylcrotonoyl-CoA(4-) + 2 H2O  (cytoplasm)
   Genes: KPNIH12_RS14640 or KPNIH12_RS06145

11. Leucine Transaminase, EC 2.6.1.42, 2.6.1.6, 2.6.1.67
   2-Oxoglutarate + L-leucine <-> 4-methyl-2-oxopentanoate + L-glutamate  (cytoplasm)
   Genes: 1128946.3.5294_18.peg

12. 2-oxoisovalerate dehydrogenase (acylating; 4-methyl-2-oxopentaoate), EC 1.2.1.25
   4-methyl-2-oxopentanoate + CoA + NAD+ <-> CO2 + Isovaleryl-CoA + NADH  (cytoplasm)

13. 3-Methylbutanoyl-CoA:(acceptor) 2,3-oxidoreductase, EC 1.3.8.4
   FAD + Isovaleryl-CoA <-> 3-methylbut-2-enoyl-CoA(4-) + FADH2  (cytoplasm)
   Genes: WP_004152018.1 or WP_004151338.1 or KPNIH12_RS23530 or KPNIH12_RS23520

14. 3 hydroxyisobutyrate dehydrogenase, EC 1.1.1.31
   3-hydroxy-2-methylpropanoate + NAD+ -> 2-methyl-3-oxopropanoate + H+ + NADH  (cytoplasm)
   Genes: WP_004151610.1 or KPNIH12_RS06905 or KPNIH12_RS21875 or WP_071526697.1 or WP_004151610.1

15. methylmalonate-semialdehyde dehydrogenase, EC 1.2.1.27
   2-methyl-3-oxopropanoate + CoA + NAD+ -> CO2 + NADH + Propanoyl-CoA  (cytoplasm)
   Genes: KPNIH12_RS03995

16. (2R,3S)-3-methylmalate:NAD+ oxidoreductase
   D-erythro-3-Methylmalate + NAD+ -> 2-Oxobutanoate + CO2 + NADH  (cytoplasm)
   Genes: 1128946.3.2248.peg

17. (S)-2-Aceto-2-hydroxybutanoate pyruvate-lyase (carboxylating), EC 2.2.1.6
   2-Oxobutanoate + Hydroxy ethyl Thiamin diphosphate <-> (S)-2-Aceto-2-hydroxybutanoate + Thiamine diphosphate  (cytoplasm)
   Genes: 1128946.3.2244_7.peg or 1128946.3.2245_6.peg or 1128946.3.3430_6.peg or 1128946.3.3431_7.peg or 1128946.3.5295_7.peg or 1128946.3.5296_6.peg

18. (S)-2-Aceto-2-hydroxybutanoate isomerase, EC 1.1.1.86, 5.4.99.3
   (S)-2-Aceto-2-hydroxybutanoate <-> (R)-3-Hydroxy-3-methyl-2-oxopentanoate  (cytoplasm)
   Genes: WP_002883178.1 or KPNIH12_RS01885 or KPNIH12_RS01885 or WP_002883178.1

19. (R)-2,3-Dihydroxy-3-methylpentanoate:NADP+ oxidoreductase, EC 1.1.1.86
   (R)-2,3-Dihydroxy-3-methylpentanoate + NADP+ <-> (R)-3-Hydroxy-3-methyl-2-oxopentanoate + H+ + NADPH  (cytoplasm)
   Genes: KPNIH12_RS01885 or WP_002883178.1 or KPNIH12_RS01885 or WP_002883178.1

20. ketol-acid reductoisomerase (2-Acetolactate), EC 1.1.1.86
   (S)-2-Aceto-2-hydroxybutanoate + H+ + NADPH <-> (R)-2,3-Dihydroxy-3-methylpentanoate + NADP+  (cytoplasm)
   Genes: 1128946.3.5290.peg

21. Dihydroxy-acid dehydratase (2,3-dihydroxy-3-methylpentanoate), EC 4.2.1.9
   (R)-2,3-Dihydroxy-3-methylpentanoate -> 3-methyl-2-oxopentanoate + H2O  (cytoplasm)
   Genes: 1128946.3.5293.peg

22. pyruvatethiamin diphosphate acetaldehydetransferase, EC 2.2.1.6
   H+ + Pyruvate + Thiamine diphosphate -> CO2 + Hydroxy ethyl Thiamin diphosphate  (cytoplasm)
   Genes: KPNIH12_RS18270 or ((KPNIH12_RS01855 or KPNIH12_RS16630 or KPNIH12_RS10975) and (WP_002888536.1 or KPNIH12_RS16635 or KPNIH12_RS10970 or KPNIH12_RS01860)) or KPNIH12_RS21900 or KPNIH12_RS16805 or WP_004151180.1 or WP_002915043.1 or KPNIH12_RS18270

23. 2-Acetolactate pyruvate-lyase (carboxylating), EC 2.2.1.6
   (S)-2-Acetolactate + Thiamine diphosphate <-> Hydroxy ethyl Thiamin diphosphate + Pyruvate  (cytoplasm)
   Genes: 1128946.3.2244_7.peg or 1128946.3.2245_6.peg or 1128946.3.3430_6.peg or 1128946.3.3431_7.peg or 1128946.3.5295_7.peg or 1128946.3.5296_6.peg

24. acetolactate synthase, EC 2.2.1.6
   H+ + 2 Pyruvate -> (S)-2-Acetolactate + CO2  (cytoplasm)
   Genes: WP_004151180.1 or WP_002915043.1

25. (S)-2-Acetolactate isomerase, EC 5.4.99.3, 1.1.1.86
   (S)-2-Acetolactate <-> 2-Oxo-3-hydroxyisovalerate  (cytoplasm)
   Genes: 1128946.3.5290.peg

26. ketol-acid reductoisomerase (2,3-dihydroxy-3-methylbutanoate), EC 1.1.1.86
   (R)-2,3-Dihydroxy-3-methylbutanoate + NADP+ <-> 2-Oxo-3-hydroxyisovalerate + H+ + NADPH  (cytoplasm)
   Genes: 1128946.3.5290.peg

27. ketol-acid reductoisomerase (2,3-dihydroxy-3-methylbutanoate), EC 1.1.1.86
   (R)-2,3-Dihydroxy-3-methylbutanoate + NADP+ <-> (S)-2-Acetolactate + H+ + NADPH  (cytoplasm)
   Genes: 1128946.3.5290.peg

28. Lipoamide synthase, EC 1.2.4.1
   S-Acetyldihydrolipoamide + Thiamine diphosphate -> Hydroxy ethyl Thiamin diphosphate + lipoamide  (cytoplasm)
   Genes: KPNIH12_RS16805

29. 3-isopropylmalate dehydrogenase (EC 1.1.1.85)
   3-Carboxy-2-hydroxy-4-methylpentanoate + NAD+ <-> 3-Carboxy-4-methyl-2-oxopentanoate + H+ + NADH  (cytoplasm)
   Genes: 1128946.3.2248.peg

30. 2-Oxo-4-methyl-3-carboxypentanoate decarboxylation, EC 1.1.1.85
   3-Carboxy-4-methyl-2-oxopentanoate + H+ -> 4-methyl-2-oxopentanoate + CO2  (cytoplasm)

31. 3-isopropylmalate dehydratase, EC 4.2.1.33
   3-Carboxy-2-hydroxy-4-methylpentanoate <-> 2-Isopropylmaleate + H2O  (cytoplasm)
   Genes: 1128946.3.2249_15.peg or 1128946.3.2250_16.peg

32. 2-isopropylmalate hydratase, EC 4.2.1.33
   2-Isopropylmaleate + H2O <-> 3-Carboxy-3-hydroxy-4-methylpentanoate  (cytoplasm)
   Genes: 1128946.3.2249_15.peg or 1128946.3.2250_16.peg

33. 2-Methylacetyl-CoA thiolase, EC 2.3.1.16
   2-methylacetoacetyl-CoA(4-) + CoA -> Acetyl-CoA + Propanoyl-CoA  (cytoplasm)
   Genes: WP_004151639.1 or KPNIH12_RS18350 or KPNIH12_RS21870 or KPNIH12_RS14070 or KPNIH12_RS06900 or KPNIH12_RS20450

34. (2R,3S)-2-methylmalyl-CoA hydro-lyase (2-methylfumaryl-CoA-forming)
   L-erythro-3-Methylmalyl-CoA <-> H2O + H+ + Mesaconyl-CoA  (cytoplasm)
   Genes: KPNIH12_RS06905

35. methylmalonate-semialdehyde dehydrogenase (propanol), EC 1.2.1.27
   CoA + NAD+ + Propanal -> H+ + NADH + Propanoyl-CoA  (cytoplasm)
   Genes: KPNIH12_RS20710

36. methylmalonate-semialdehyde dehydrogenase (malonic semialdehyde), EC 1.2.1.27
   CoA + 3-oxopropanoate + NAD+ -> Acetyl-CoA + CO2 + NADH  (cytoplasm)
   Genes: KPNIH12_RS03995

37. 3-oxoacid CoA-transferase (Succinyl-CoA: acetoacetate), EC 2.8.3.5
   Acetoacetate + Succinyl-CoA -> Acetoacetyl-CoA + Succinate  (cytoplasm)
   Genes: KPNIH12_RS21865 or KPNIH12_RS21860

Genes: KPNIH12_RS01885, WP_002883178.1, 1128946.3.2247.peg, 1128946.3.515.peg, 1128946.3.2244_7.peg, 1128946.3.2245_6.peg, 1128946.3.3430_6.peg, 1128946.3.3431_7.peg, 1128946.3.5295_7.peg, 1128946.3.5296_6.peg, WP_004151180.1, WP_002915043.1, KPNIH12_RS18270, KPNIH12_RS01855, KPNIH12_RS16630, KPNIH12_RS10975, WP_002888536.1, KPNIH12_RS16635, KPNIH12_RS10970, KPNIH12_RS01860, KPNIH12_RS21900, KPNIH12_RS16805, KPNIH12_RS14640, KPNIH12_RS06145, WP_004152018.1, WP_004151338.1, KPNIH12_RS23530, KPNIH12_RS23520, WP_002916600.1, 1128946.3.5290.peg, KPNIH12_RS18650, WP_002893882.1, 1128946.3.5293.peg, WP_004151610.1, KPNIH12_RS06905, KPNIH12_RS21875, WP_071526697.1, 1128946.3.5294_18.peg, 1128946.3.2248.peg, 1128946.3.2249_15.peg, 1128946.3.2250_16.peg, WP_004151639.1, KPNIH12_RS18350, KPNIH12_RS21870, KPNIH12_RS14070, KPNIH12_RS06900, KPNIH12_RS20450, KPNIH12_RS03995, KPNIH12_RS20710, KPNIH12_RS21865, KPNIH12_RS21860, 1128946.3.4179.peg

Subsystem: Valine, leucine, and isoleucine metabolism